Maltose and Maltodextrin Utilization in an organism or community that the file does not name
Subsystem of TBhypo680Balanced (celawson87/reverseEcology), a genome-scale metabolic model of an organism or community that the file does not name. It holds 3 reactions and 5 genes.

1. maltohexaose transport via ABC system (rxn10174)
   ATP [cytoplasm] + H2O [cytoplasm] + Maltohexaose [extracellular] → ADP [cytoplasm] + H+ [cytoplasm] + Phosphate [cytoplasm] + Maltohexaose [cytoplasm]
   Genes: kb|g.234918.CDS.854 or kb|g.234918.CDS.855

2. Maltotriose transport via ABC system (rxn05608), EC 3.6.3.18
   ATP [cytoplasm] + H2O [cytoplasm] + Amylotriose [extracellular] → ADP [cytoplasm] + H+ [cytoplasm] + Phosphate [cytoplasm] + Amylotriose [cytoplasm]
   Genes: kb|g.234918.CDS.855 and kb|g.234918.CDS.854 and unknown genes

3. alpha-D-Glucoside glucohydrolase (rxn00022), EC 3.2.1.20
   H2O + Maltose → 2 D-Glucose  (cytoplasm)
   Genes: (kb|g.234918.CDS.602 or kb|g.234918.CDS.870) or kb|g.234918.CDS.857

Genes: kb|g.234918.CDS.854, kb|g.234918.CDS.855, kb|g.234918.CDS.602, kb|g.234918.CDS.870, kb|g.234918.CDS.857